Pentose and glucuronate interconversions in an organism or community that the file does not name
Subsystem of HOT1A3_annotate_genome_gapfill_model_SEED_model (wosnat/HOT1A3-model), a genome-scale metabolic model of an organism or community that the file does not name. It holds 9 reactions and 9 genes.
The model file names no subsystems; reactions are grouped by the subsystem or pathway that their identifiers have in BiGG, VMH, KEGG or MetaCyc, so a group may be only a fragment of its pathway.

- L-Arabinose <-> L-Ribulose in the cytosol_0. L Arabinose aldose ketose isomerase (EC 5.3.1.4), encoded by ACZ81_RS17255 or ACZ81_RS07965.
- Xylose <-> D-Lyxulose in the cytosol_0. D xylose aldose ketose isomerase (EC 5.3.1.5), encoded by ACZ81_RS15045.
- UTP + Glucose-1-phosphate -> PPi + UDP-glucose in the cytosol_0. UTP:alpha-D-glucose-1-phosphate uridylyltransferase (EC 2.7.7.9), encoded by ACZ81_RS04730.
- H2O + 2 NAD + UDP-glucose <-> 2 NADH + 3 H+ + UDPglucuronate in the cytosol_0. UDP glucose NAD plus 6 oxidoreductase (EC 1.1.1.22), encoded by ACZ81_RS17035.
- NAD + 2-keto-3-deoxygluconate <-> NADH + H+ + 2,5-Diketo-3-deoxy-D-gluconate in the cytosol_0. 2-Dehydro-3-deoxy-D-gluconate:NAD+ 5-oxidoreductase (EC 1.1.1.125, 1.1.1.127), encoded by ACZ81_RS11845.
- D-Galacturonate <-> D-Tagaturonate in the cytosol_0. D Galacturonate aldose ketose isomerase (EC 5.3.1.12), encoded by ACZ81_RS11880.
- L-ribulose-5-phosphate <-> L-Xylulose 5-phosphate in the cytosol_0. L-ribulose-5-phosphate 3-epimerase (EC 5.-.-.-, 5.1.3.1, 5.1.3.22), encoded by ACZ81_RS00965.
- NAD + D-Mannonate <-> NADH + H+ + D-Fructuronate in the cytosol_0. D-Mannonate:NAD+ 5-oxidoreductase (EC 1.1.1.57), encoded by ACZ81_RS11885.
- Glucuronate <-> D-Fructuronate in the cytosol_0. D glucuronate aldose ketose isomerase (EC 5.3.1.12), encoded by ACZ81_RS11880.